One subsystem of v1 (niazchebuet/mazie_CH), a genome-scale metabolic model of Zea mays: 53 reactions and 36 genes (part 1 of 2).
The model file names no subsystems; reactions are grouped by the subsystem or pathway that their identifiers have in BiGG, VMH, KEGG or MetaCyc, so a group may be only a fragment of its pathway.

1. Aldehyde NAD+ oxidoreductase
   H2O + NAD + Perillyl Aldehyde -> H+ + NADH + Perillic Acid  ( Bundle sheath cytosol)
   Genes: LOC100282748

2. perillic acid CoA ligase (ADP-forming)
   ATP + CoA + Perillic Acid -> H2O + ADP + Orthophosphate + Perillyl-CoA  ( Bundle sheath cytosol)
   Genes: LOC100274307

3. perillic acid CoA ligase (AMP-forming)
   ATP + CoA + Perillic Acid -> H2O + Diphosphate + AMP + Perillyl-CoA  ( Bundle sheath cytosol)
   Genes: LOC100274307

4. Aldehyde NAD+ oxidoreductase
   H2O + NAD + Perillyl Aldehyde -> H+ + NADH + Perillic Acid  ( Bundle sheath plastid)
   Genes: LOC100282748

5. perillic acid CoA ligase (AMP-forming)
   ATP + CoA + Perillic Acid -> H2O + Diphosphate + AMP + Perillyl-CoA  ( Bundle sheath plastid)
   Genes: LOC100274307

6. 2-hydroxy-4-isopropenylcyclohexane-1-carboxyl-CoA hydro-lyase
   H2O + Perillyl-CoA <-> 2-Hydroxy-4-Isopropenylcyclohexane-1-Carboxyl-CoA  ( Bundle sheath plastid)
   Genes: LOC100273566

7. rxn07103
   Acceptor + 2-Hydroxy-4-Isopropenylcyclohexane-1-Carboxyl-CoA -> Donor-H2 + 4-Isopropenyl-2-Oxy-Cyclohexanecarboxyl-CoA  ( Bundle sheath plastid)
   Genes: LOC100280420 or LOC100273876

8. alpha-Pinene dehydrogenase
   Oxygen + Donor-H2 + (-)-Alpha-Pinene -> H2O + Acceptor + Myrtenol  ( Bundle sheath plastid)
   Genes: LOC100501810 or AC209987.4_FG002 or LOC100501810 or LOC103635008 or LOC100501810 or LOC100194166 or LOC100501810 or LOC103636404 or LOC100501810 or LOC100384722 or LOC100501810 or LOC100193331 or LOC100501810 or LOC100281654 or LOC100501810 or GRMZM2G058925 or LOC100501810 or LOC100280087 or LOC100501810 or LOC103638801 or LOC100501810 or LOC103632819 or LOC100501810 or GRMZM2G013357 or LOC100501810 or LOC100193602 or LOC100501810 or LOC100272666 or LOC100501810 or LOC100126887 or LOC100501810 or LOC100501739 or LOC100501810 or LOC100273063 or LOC100501810 or LOC100273463 or LOC100501810 or AC205536.3_FG003 or LOC100501810 or LOC100191305 or LOC100501810 or LOC103646156 or LOC100501810 or AC210173.4_FG005 or LOC100501810 or GRMZM2G012966 or AC209987.4_FG002 or LOC103635008 or AC209987.4_FG002 or LOC100194166 or AC209987.4_FG002 or LOC103636404 or AC209987.4_FG002 or LOC100384722 or AC209987.4_FG002 or LOC100193331 or AC209987.4_FG002 or LOC100281654 or AC209987.4_FG002 or GRMZM2G058925 or AC209987.4_FG002 or LOC100280087 or AC209987.4_FG002 or LOC103638801 or AC209987.4_FG002 or LOC103632819 or AC209987.4_FG002 or GRMZM2G013357 or AC209987.4_FG002 or LOC100193602 or AC209987.4_FG002 or LOC100272666 or AC209987.4_FG002 or LOC100126887 or AC209987.4_FG002 or LOC100501739 or AC209987.4_FG002 or LOC100273063 or AC209987.4_FG002 or LOC100273463 or AC209987.4_FG002 or AC205536.3_FG003 or AC209987.4_FG002 or LOC100191305 or AC209987.4_FG002 or LOC103646156 or AC209987.4_FG002 or AC210173.4_FG005 or AC209987.4_FG002 or GRMZM2G012966 or LOC103635008 or LOC100194166 or LOC103635008 or LOC103636404 or LOC103635008 or LOC100384722 or LOC103635008 or LOC100193331 or LOC103635008 or LOC100281654 or LOC103635008 or GRMZM2G058925 or LOC103635008 or LOC100280087 or LOC103635008 or LOC103638801 or LOC103635008 or LOC103632819 or LOC103635008 or GRMZM2G013357 or LOC103635008 or LOC100193602 or LOC103635008 or LOC100272666 or LOC103635008 or LOC100126887 or LOC103635008 or LOC100501739 or LOC103635008 or LOC100273063 or LOC103635008 or LOC100273463 or LOC103635008 or AC205536.3_FG003 or LOC103635008 or LOC100191305 or LOC103635008 or LOC103646156 or LOC103635008 or AC210173.4_FG005 or LOC103635008 or GRMZM2G012966 or LOC100194166 or LOC103636404 or LOC100194166 or LOC100384722 or LOC100194166 or LOC100193331 or LOC100194166 or LOC100281654 or LOC100194166 or GRMZM2G058925 or LOC100194166 or LOC100280087 or LOC100194166 or LOC103638801 or LOC100194166 or LOC103632819 or LOC100194166 or GRMZM2G013357 or LOC100194166 or LOC100193602 or LOC100194166 or LOC100272666 or LOC100194166 or LOC100126887 or LOC100194166 or LOC100501739 or LOC100194166 or LOC100273063 or LOC100194166 or LOC100273463 or LOC100194166 or AC205536.3_FG003 or LOC100194166 or LOC100191305 or LOC100194166 or LOC103646156 or LOC100194166 or AC210173.4_FG005 or LOC100194166 or GRMZM2G012966 or LOC103636404 or LOC100384722 or LOC103636404 or LOC100193331 or LOC103636404 or LOC100281654 or LOC103636404 or GRMZM2G058925 or LOC103636404 or LOC100280087 or LOC103636404 or LOC103638801 or LOC103636404 or LOC103632819 or LOC103636404 or GRMZM2G013357 or LOC103636404 or LOC100193602 or LOC103636404 or LOC100272666 or LOC103636404 or LOC100126887 or LOC103636404 or LOC100501739 or LOC103636404 or LOC100273063 or LOC103636404 or LOC100273463 or LOC103636404 or AC205536.3_FG003 or LOC103636404 or LOC100191305 or LOC103636404 or LOC103646156 or LOC103636404 or AC210173.4_FG005 or LOC103636404 or GRMZM2G012966 or LOC100384722 or LOC100193331 or LOC100384722 or LOC100281654 or LOC100384722 or GRMZM2G058925 or LOC100384722 or LOC100280087 or LOC100384722 or LOC103638801 or LOC100384722 or LOC103632819 or LOC100384722 or GRMZM2G013357 or LOC100384722 or LOC100193602 or LOC100384722 or LOC100272666 or LOC100384722 or LOC100126887 or LOC100384722 or LOC100501739 or LOC100384722 or LOC100273063 or LOC100384722 or LOC100273463 or LOC100384722 or AC205536.3_FG003 or LOC100384722 or LOC100191305 or LOC100384722 or LOC103646156 or LOC100384722 or AC210173.4_FG005 or LOC100384722 or GRMZM2G012966 or LOC100193331 or LOC100281654 or LOC100193331 or GRMZM2G058925 or LOC100193331 or LOC100280087 or LOC100193331 or LOC103638801 or LOC100193331 or LOC103632819 or LOC100193331 or GRMZM2G013357 or LOC100193331 or LOC100193602 or LOC100193331 or LOC100272666 or LOC100193331 or LOC100126887 or LOC100193331 or LOC100501739 or LOC100193331 or LOC100273063 or LOC100193331 or LOC100273463 or LOC100193331 or AC205536.3_FG003 or LOC100193331 or LOC100191305 or LOC100193331 or LOC103646156 or LOC100193331 or AC210173.4_FG005 or LOC100193331 or GRMZM2G012966 or LOC100281654 or GRMZM2G058925 or LOC100281654 or LOC100280087 or LOC100281654 or LOC103638801 or LOC100281654 or LOC103632819 or LOC100281654 or GRMZM2G013357 or LOC100281654 or LOC100193602 or LOC100281654 or LOC100272666 or LOC100281654 or LOC100126887 or LOC100281654 or LOC100501739 or LOC100281654 or LOC100273063 or LOC100281654 or LOC100273463 or LOC100281654 or AC205536.3_FG003 or LOC100281654 or LOC100191305 or LOC100281654 or LOC103646156 or LOC100281654 or AC210173.4_FG005 or LOC100281654 or GRMZM2G012966 or GRMZM2G058925 or LOC100280087 or GRMZM2G058925 or LOC103638801 or GRMZM2G058925 or LOC103632819 or GRMZM2G058925 or GRMZM2G013357 or GRMZM2G058925 or LOC100193602 or GRMZM2G058925 or LOC100272666 or GRMZM2G058925 or LOC100126887 or GRMZM2G058925 or LOC100501739 or GRMZM2G058925 or LOC100273063 or GRMZM2G058925 or LOC100273463 or GRMZM2G058925 or AC205536.3_FG003 or GRMZM2G058925 or LOC100191305 or GRMZM2G058925 or LOC103646156 or GRMZM2G058925 or AC210173.4_FG005 or GRMZM2G058925 or GRMZM2G012966 or LOC100280087 or LOC103638801 or LOC100280087 or LOC103632819 or LOC100280087 or GRMZM2G013357 or LOC100280087 or LOC100193602 or LOC100280087 or LOC100272666 or LOC100280087 or LOC100126887 or LOC100280087 or LOC100501739 or LOC100280087 or LOC100273063 or LOC100280087 or LOC100273463 or LOC100280087 or AC205536.3_FG003 or LOC100280087 or LOC100191305 or LOC100280087 or LOC103646156 or LOC100280087 or AC210173.4_FG005 or LOC100280087 or GRMZM2G012966 or LOC103638801 or LOC103632819 or LOC103638801 or GRMZM2G013357 or LOC103638801 or LOC100193602 or LOC103638801 or LOC100272666 or LOC103638801 or LOC100126887 or LOC103638801 or LOC100501739 or LOC103638801 or LOC100273063 or LOC103638801 or LOC100273463 or LOC103638801 or AC205536.3_FG003 or LOC103638801 or LOC100191305 or LOC103638801 or LOC103646156 or LOC103638801 or AC210173.4_FG005 or LOC103638801 or GRMZM2G012966 or LOC103632819 or GRMZM2G013357 or LOC103632819 or LOC100193602 or LOC103632819 or LOC100272666 or LOC103632819 or LOC100126887 or LOC103632819 or LOC100501739 or LOC103632819 or LOC100273063 or LOC103632819 or LOC100273463 or LOC103632819 or AC205536.3_FG003 or LOC103632819 or LOC100191305 or LOC103632819 or LOC103646156 or LOC103632819 or AC210173.4_FG005 or LOC103632819 or GRMZM2G012966 or GRMZM2G013357 or LOC100193602 or GRMZM2G013357 or LOC100272666 or GRMZM2G013357 or LOC100126887 or GRMZM2G013357 or LOC100501739 or GRMZM2G013357 or LOC100273063 or GRMZM2G013357 or LOC100273463 or GRMZM2G013357 or AC205536.3_FG003 or GRMZM2G013357 or LOC100191305 or GRMZM2G013357 or LOC103646156 or GRMZM2G013357 or AC210173.4_FG005 or GRMZM2G013357 or GRMZM2G012966 or LOC100193602 or LOC100272666 or LOC100193602 or LOC100126887 or LOC100193602 or LOC100501739 or LOC100193602 or LOC100273063 or LOC100193602 or LOC100273463 or LOC100193602 or AC205536.3_FG003 or LOC100193602 or LOC100191305 or LOC100193602 or LOC103646156 or LOC100193602 or AC210173.4_FG005 or LOC100193602 or GRMZM2G012966 or LOC100272666 or LOC100126887 or LOC100272666 or LOC100501739 or LOC100272666 or LOC100273063 or LOC100272666 or LOC100273463 or LOC100272666 or AC205536.3_FG003 or LOC100272666 or LOC100191305 or LOC100272666 or LOC103646156 or LOC100272666 or AC210173.4_FG005 or LOC100272666 or GRMZM2G012966 or LOC100126887 or LOC100501739 or LOC100126887 or LOC100273063 or LOC100126887 or LOC100273463 or LOC100126887 or AC205536.3_FG003 or LOC100126887 or LOC100191305 or LOC100126887 or LOC103646156 or LOC100126887 or AC210173.4_FG005 or LOC100126887 or GRMZM2G012966 or LOC100501739 or LOC100273063 or LOC100501739 or LOC100273463 or LOC100501739 or AC205536.3_FG003 or LOC100501739 or LOC100191305 or LOC100501739 or LOC103646156 or LOC100501739 or AC210173.4_FG005 or LOC100501739 or GRMZM2G012966 or LOC100273063 or LOC100273463 or LOC100273063 or AC205536.3_FG003 or LOC100273063 or LOC100191305 or LOC100273063 or LOC103646156 or LOC100273063 or AC210173.4_FG005 or LOC100273063 or GRMZM2G012966 or LOC100273463 or AC205536.3_FG003 or LOC100273463 or LOC100191305 or LOC100273463 or LOC103646156 or LOC100273463 or AC210173.4_FG005 or LOC100273463 or GRMZM2G012966 or AC205536.3_FG003 or LOC100191305 or AC205536.3_FG003 or LOC103646156 or AC205536.3_FG003 or AC210173.4_FG005 or AC205536.3_FG003 or GRMZM2G012966 or LOC100191305 or LOC103646156 or LOC100191305 or AC210173.4_FG005 or LOC100191305 or GRMZM2G012966 or LOC103646156 or AC210173.4_FG005 or LOC103646156 or GRMZM2G012966 or AC210173.4_FG005 or GRMZM2G012966

9. Myrtenol dehydrogenase
   Oxygen + Acceptor + Myrtenol -> 2 H2O + Donor-H2 + Myrtenal  ( Bundle sheath plastid)
   Genes: LOC100280420 or LOC100273876

10. Aldehyde NAD+ oxidoreductase
   H2O + NAD + Perillyl Aldehyde -> H+ + NADH + Perillic Acid  ( Bundle Sheath Peroxisome)
   Genes: LOC100282748

11. Aldehyde NAD+ oxidoreductase
   H2O + NAD + Perillyl Aldehyde -> H+ + NADH + Perillic Acid  ( Mesophyll cytosol)
   Genes: LOC100282748

12. perillic acid CoA ligase (ADP-forming)
   ATP + CoA + Perillic Acid -> H2O + ADP + Orthophosphate + Perillyl-CoA  ( Mesophyll cytosol)
   Genes: LOC100274307

13. perillic acid CoA ligase (AMP-forming)
   ATP + CoA + Perillic Acid -> H2O + Diphosphate + AMP + Perillyl-CoA  ( Mesophyll cytosol)
   Genes: LOC100274307

14. Aldehyde NAD+ oxidoreductase
   H2O + NAD + Perillyl Aldehyde -> H+ + NADH + Perillic Acid  ( Mesophyll mitochondria)
   Genes: LOC100282748

15. perillic acid CoA ligase (ADP-forming)
   ATP + CoA + Perillic Acid -> H2O + ADP + Orthophosphate + Perillyl-CoA  ( Mesophyll mitochondria)
   Genes: LOC100274307

16. perillic acid CoA ligase (AMP-forming)
   ATP + CoA + Perillic Acid -> H2O + AMP + Diphosphate + Perillyl-CoA  ( Mesophyll mitochondria)
   Genes: LOC100274307

17. Aldehyde NAD+ oxidoreductase
   H2O + NAD + Perillyl Aldehyde -> NADH + H+ + Perillic Acid  ( Mesophyll plastid)
   Genes: LOC100282748

18. 2-hydroxy-4-isopropenylcyclohexane-1-carboxyl-CoA hydro-lyase
   H2O + Perillyl-CoA <-> 2-Hydroxy-4-Isopropenylcyclohexane-1-Carboxyl-CoA  ( Mesophyll plastid)
   Genes: LOC100273566

19. rxn07103
   Acceptor + 2-Hydroxy-4-Isopropenylcyclohexane-1-Carboxyl-CoA -> Donor-H2 + 4-Isopropenyl-2-Oxy-Cyclohexanecarboxyl-CoA  ( Mesophyll plastid)
   Genes: LOC100280420 or LOC100273876

20. alpha-Pinene dehydrogenase
   Oxygen + Donor-H2 + (-)-Alpha-Pinene -> H2O + Acceptor + Myrtenol  ( Mesophyll plastid)
   Genes: LOC100501810 or AC209987.4_FG002 or LOC100501810 or LOC103635008 or LOC100501810 or LOC100194166 or LOC100501810 or LOC103636404 or LOC100501810 or LOC100384722 or LOC100501810 or LOC100193331 or LOC100501810 or LOC100281654 or LOC100501810 or GRMZM2G058925 or LOC100501810 or LOC100280087 or LOC100501810 or LOC103638801 or LOC100501810 or LOC103632819 or LOC100501810 or GRMZM2G013357 or LOC100501810 or LOC100193602 or LOC100501810 or LOC100272666 or LOC100501810 or LOC100126887 or LOC100501810 or LOC100501739 or LOC100501810 or LOC100273063 or LOC100501810 or LOC100273463 or LOC100501810 or AC205536.3_FG003 or LOC100501810 or LOC100191305 or LOC100501810 or LOC103646156 or LOC100501810 or AC210173.4_FG005 or LOC100501810 or GRMZM2G012966 or AC209987.4_FG002 or LOC103635008 or AC209987.4_FG002 or LOC100194166 or AC209987.4_FG002 or LOC103636404 or AC209987.4_FG002 or LOC100384722 or AC209987.4_FG002 or LOC100193331 or AC209987.4_FG002 or LOC100281654 or AC209987.4_FG002 or GRMZM2G058925 or AC209987.4_FG002 or LOC100280087 or AC209987.4_FG002 or LOC103638801 or AC209987.4_FG002 or LOC103632819 or AC209987.4_FG002 or GRMZM2G013357 or AC209987.4_FG002 or LOC100193602 or AC209987.4_FG002 or LOC100272666 or AC209987.4_FG002 or LOC100126887 or AC209987.4_FG002 or LOC100501739 or AC209987.4_FG002 or LOC100273063 or AC209987.4_FG002 or LOC100273463 or AC209987.4_FG002 or AC205536.3_FG003 or AC209987.4_FG002 or LOC100191305 or AC209987.4_FG002 or LOC103646156 or AC209987.4_FG002 or AC210173.4_FG005 or AC209987.4_FG002 or GRMZM2G012966 or LOC103635008 or LOC100194166 or LOC103635008 or LOC103636404 or LOC103635008 or LOC100384722 or LOC103635008 or LOC100193331 or LOC103635008 or LOC100281654 or LOC103635008 or GRMZM2G058925 or LOC103635008 or LOC100280087 or LOC103635008 or LOC103638801 or LOC103635008 or LOC103632819 or LOC103635008 or GRMZM2G013357 or LOC103635008 or LOC100193602 or LOC103635008 or LOC100272666 or LOC103635008 or LOC100126887 or LOC103635008 or LOC100501739 or LOC103635008 or LOC100273063 or LOC103635008 or LOC100273463 or LOC103635008 or AC205536.3_FG003 or LOC103635008 or LOC100191305 or LOC103635008 or LOC103646156 or LOC103635008 or AC210173.4_FG005 or LOC103635008 or GRMZM2G012966 or LOC100194166 or LOC103636404 or LOC100194166 or LOC100384722 or LOC100194166 or LOC100193331 or LOC100194166 or LOC100281654 or LOC100194166 or GRMZM2G058925 or LOC100194166 or LOC100280087 or LOC100194166 or LOC103638801 or LOC100194166 or LOC103632819 or LOC100194166 or GRMZM2G013357 or LOC100194166 or LOC100193602 or LOC100194166 or LOC100272666 or LOC100194166 or LOC100126887 or LOC100194166 or LOC100501739 or LOC100194166 or LOC100273063 or LOC100194166 or LOC100273463 or LOC100194166 or AC205536.3_FG003 or LOC100194166 or LOC100191305 or LOC100194166 or LOC103646156 or LOC100194166 or AC210173.4_FG005 or LOC100194166 or GRMZM2G012966 or LOC103636404 or LOC100384722 or LOC103636404 or LOC100193331 or LOC103636404 or LOC100281654 or LOC103636404 or GRMZM2G058925 or LOC103636404 or LOC100280087 or LOC103636404 or LOC103638801 or LOC103636404 or LOC103632819 or LOC103636404 or GRMZM2G013357 or LOC103636404 or LOC100193602 or LOC103636404 or LOC100272666 or LOC103636404 or LOC100126887 or LOC103636404 or LOC100501739 or LOC103636404 or LOC100273063 or LOC103636404 or LOC100273463 or LOC103636404 or AC205536.3_FG003 or LOC103636404 or LOC100191305 or LOC103636404 or LOC103646156 or LOC103636404 or AC210173.4_FG005 or LOC103636404 or GRMZM2G012966 or LOC100384722 or LOC100193331 or LOC100384722 or LOC100281654 or LOC100384722 or GRMZM2G058925 or LOC100384722 or LOC100280087 or LOC100384722 or LOC103638801 or LOC100384722 or LOC103632819 or LOC100384722 or GRMZM2G013357 or LOC100384722 or LOC100193602 or LOC100384722 or LOC100272666 or LOC100384722 or LOC100126887 or LOC100384722 or LOC100501739 or LOC100384722 or LOC100273063 or LOC100384722 or LOC100273463 or LOC100384722 or AC205536.3_FG003 or LOC100384722 or LOC100191305 or LOC100384722 or LOC103646156 or LOC100384722 or AC210173.4_FG005 or LOC100384722 or GRMZM2G012966 or LOC100193331 or LOC100281654 or LOC100193331 or GRMZM2G058925 or LOC100193331 or LOC100280087 or LOC100193331 or LOC103638801 or LOC100193331 or LOC103632819 or LOC100193331 or GRMZM2G013357 or LOC100193331 or LOC100193602 or LOC100193331 or LOC100272666 or LOC100193331 or LOC100126887 or LOC100193331 or LOC100501739 or LOC100193331 or LOC100273063 or LOC100193331 or LOC100273463 or LOC100193331 or AC205536.3_FG003 or LOC100193331 or LOC100191305 or LOC100193331 or LOC103646156 or LOC100193331 or AC210173.4_FG005 or LOC100193331 or GRMZM2G012966 or LOC100281654 or GRMZM2G058925 or LOC100281654 or LOC100280087 or LOC100281654 or LOC103638801 or LOC100281654 or LOC103632819 or LOC100281654 or GRMZM2G013357 or LOC100281654 or LOC100193602 or LOC100281654 or LOC100272666 or LOC100281654 or LOC100126887 or LOC100281654 or LOC100501739 or LOC100281654 or LOC100273063 or LOC100281654 or LOC100273463 or LOC100281654 or AC205536.3_FG003 or LOC100281654 or LOC100191305 or LOC100281654 or LOC103646156 or LOC100281654 or AC210173.4_FG005 or LOC100281654 or GRMZM2G012966 or GRMZM2G058925 or LOC100280087 or GRMZM2G058925 or LOC103638801 or GRMZM2G058925 or LOC103632819 or GRMZM2G058925 or GRMZM2G013357 or GRMZM2G058925 or LOC100193602 or GRMZM2G058925 or LOC100272666 or GRMZM2G058925 or LOC100126887 or GRMZM2G058925 or LOC100501739 or GRMZM2G058925 or LOC100273063 or GRMZM2G058925 or LOC100273463 or GRMZM2G058925 or AC205536.3_FG003 or GRMZM2G058925 or LOC100191305 or GRMZM2G058925 or LOC103646156 or GRMZM2G058925 or AC210173.4_FG005 or GRMZM2G058925 or GRMZM2G012966 or LOC100280087 or LOC103638801 or LOC100280087 or LOC103632819 or LOC100280087 or GRMZM2G013357 or LOC100280087 or LOC100193602 or LOC100280087 or LOC100272666 or LOC100280087 or LOC100126887 or LOC100280087 or LOC100501739 or LOC100280087 or LOC100273063 or LOC100280087 or LOC100273463 or LOC100280087 or AC205536.3_FG003 or LOC100280087 or LOC100191305 or LOC100280087 or LOC103646156 or LOC100280087 or AC210173.4_FG005 or LOC100280087 or GRMZM2G012966 or LOC103638801 or LOC103632819 or LOC103638801 or GRMZM2G013357 or LOC103638801 or LOC100193602 or LOC103638801 or LOC100272666 or LOC103638801 or LOC100126887 or LOC103638801 or LOC100501739 or LOC103638801 or LOC100273063 or LOC103638801 or LOC100273463 or LOC103638801 or AC205536.3_FG003 or LOC103638801 or LOC100191305 or LOC103638801 or LOC103646156 or LOC103638801 or AC210173.4_FG005 or LOC103638801 or GRMZM2G012966 or LOC103632819 or GRMZM2G013357 or LOC103632819 or LOC100193602 or LOC103632819 or LOC100272666 or LOC103632819 or LOC100126887 or LOC103632819 or LOC100501739 or LOC103632819 or LOC100273063 or LOC103632819 or LOC100273463 or LOC103632819 or AC205536.3_FG003 or LOC103632819 or LOC100191305 or LOC103632819 or LOC103646156 or LOC103632819 or AC210173.4_FG005 or LOC103632819 or GRMZM2G012966 or GRMZM2G013357 or LOC100193602 or GRMZM2G013357 or LOC100272666 or GRMZM2G013357 or LOC100126887 or GRMZM2G013357 or LOC100501739 or GRMZM2G013357 or LOC100273063 or GRMZM2G013357 or LOC100273463 or GRMZM2G013357 or AC205536.3_FG003 or GRMZM2G013357 or LOC100191305 or GRMZM2G013357 or LOC103646156 or GRMZM2G013357 or AC210173.4_FG005 or GRMZM2G013357 or GRMZM2G012966 or LOC100193602 or LOC100272666 or LOC100193602 or LOC100126887 or LOC100193602 or LOC100501739 or LOC100193602 or LOC100273063 or LOC100193602 or LOC100273463 or LOC100193602 or AC205536.3_FG003 or LOC100193602 or LOC100191305 or LOC100193602 or LOC103646156 or LOC100193602 or AC210173.4_FG005 or LOC100193602 or GRMZM2G012966 or LOC100272666 or LOC100126887 or LOC100272666 or LOC100501739 or LOC100272666 or LOC100273063 or LOC100272666 or LOC100273463 or LOC100272666 or AC205536.3_FG003 or LOC100272666 or LOC100191305 or LOC100272666 or LOC103646156 or LOC100272666 or AC210173.4_FG005 or LOC100272666 or GRMZM2G012966 or LOC100126887 or LOC100501739 or LOC100126887 or LOC100273063 or LOC100126887 or LOC100273463 or LOC100126887 or AC205536.3_FG003 or LOC100126887 or LOC100191305 or LOC100126887 or LOC103646156 or LOC100126887 or AC210173.4_FG005 or LOC100126887 or GRMZM2G012966 or LOC100501739 or LOC100273063 or LOC100501739 or LOC100273463 or LOC100501739 or AC205536.3_FG003 or LOC100501739 or LOC100191305 or LOC100501739 or LOC103646156 or LOC100501739 or AC210173.4_FG005 or LOC100501739 or GRMZM2G012966 or LOC100273063 or LOC100273463 or LOC100273063 or AC205536.3_FG003 or LOC100273063 or LOC100191305 or LOC100273063 or LOC103646156 or LOC100273063 or AC210173.4_FG005 or LOC100273063 or GRMZM2G012966 or LOC100273463 or AC205536.3_FG003 or LOC100273463 or LOC100191305 or LOC100273463 or LOC103646156 or LOC100273463 or AC210173.4_FG005 or LOC100273463 or GRMZM2G012966 or AC205536.3_FG003 or LOC100191305 or AC205536.3_FG003 or LOC103646156 or AC205536.3_FG003 or AC210173.4_FG005 or AC205536.3_FG003 or GRMZM2G012966 or LOC100191305 or LOC103646156 or LOC100191305 or AC210173.4_FG005 or LOC100191305 or GRMZM2G012966 or LOC103646156 or AC210173.4_FG005 or LOC103646156 or GRMZM2G012966 or AC210173.4_FG005 or GRMZM2G012966

21. Myrtenol dehydrogenase
   Oxygen + Acceptor + Myrtenol -> 2 H2O + Donor-H2 + Myrtenal  ( Mesophyll plastid)
   Genes: LOC100280420 or LOC100273876

22. rxn07103
   Acceptor + 2-Hydroxy-4-Isopropenylcyclohexane-1-Carboxyl-CoA -> Donor-H2 + 4-Isopropenyl-2-Oxy-Cyclohexanecarboxyl-CoA  ( Bundle sheath cytosol)
   Genes: LOC100280420 or LOC100273876

23. rxn07103
   Acceptor + 2-Hydroxy-4-Isopropenylcyclohexane-1-Carboxyl-CoA -> Donor-H2 + 4-Isopropenyl-2-Oxy-Cyclohexanecarboxyl-CoA  ( Bundle Sheath Peroxisome)
   Genes: LOC100280420 or LOC100273876

24. rxn07103
   Acceptor + 2-Hydroxy-4-Isopropenylcyclohexane-1-Carboxyl-CoA -> Donor-H2 + 4-Isopropenyl-2-Oxy-Cyclohexanecarboxyl-CoA  ( Mesophyll cytosol)
   Genes: LOC100280420 or LOC100273876

25. rxn07103
   Acceptor + 2-Hydroxy-4-Isopropenylcyclohexane-1-Carboxyl-CoA -> Donor-H2 + 4-Isopropenyl-2-Oxy-Cyclohexanecarboxyl-CoA  ( Mesophyll mitochondria)
   Genes: LOC100280420 or LOC100273876

26. Myrtenol dehydrogenase
   Oxygen + Acceptor + Myrtenol -> 2 H2O + Donor-H2 + Myrtenal  ( Bundle sheath cytosol)
   Genes: LOC100280420 or LOC100273876

27. Myrtenol dehydrogenase
   Oxygen + Acceptor + Myrtenol -> 2 H2O + Donor-H2 + Myrtenal  ( Bundle Sheath Peroxisome)
   Genes: LOC100280420 or LOC100273876

28. Myrtenol dehydrogenase
   Oxygen + Acceptor + Myrtenol -> 2 H2O + Donor-H2 + Myrtenal  ( Mesophyll cytosol)
   Genes: LOC100280420 or LOC100273876

29. Myrtenol dehydrogenase
   Oxygen + Acceptor + Myrtenol -> 2 H2O + Donor-H2 + Myrtenal  ( Mesophyll mitochondria)
   Genes: LOC100280420 or LOC100273876

30. alpha-Pinene monooxygenase
   2 H+ + Oxygen + 2 e- + (-)-Alpha-Pinene -> H2O + Pinocarveol  ( Bundle sheath plastid)
   Genes: LOC100501810 or AC209987.4_FG002 or LOC100501810 or LOC103635008 or LOC100501810 or LOC100194166 or LOC100501810 or LOC103636404 or LOC100501810 or LOC100384722 or LOC100501810 or LOC100193331 or LOC100501810 or LOC100281654 or LOC100501810 or GRMZM2G058925 or LOC100501810 or LOC100280087 or LOC100501810 or LOC103638801 or LOC100501810 or LOC103632819 or LOC100501810 or GRMZM2G013357 or LOC100501810 or LOC100193602 or LOC100501810 or LOC100272666 or LOC100501810 or LOC100126887 or LOC100501810 or LOC100501739 or LOC100501810 or LOC100273063 or LOC100501810 or LOC100273463 or LOC100501810 or AC205536.3_FG003 or LOC100501810 or LOC100191305 or LOC100501810 or LOC103646156 or LOC100501810 or AC210173.4_FG005 or LOC100501810 or GRMZM2G012966 or AC209987.4_FG002 or LOC103635008 or AC209987.4_FG002 or LOC100194166 or AC209987.4_FG002 or LOC103636404 or AC209987.4_FG002 or LOC100384722 or AC209987.4_FG002 or LOC100193331 or AC209987.4_FG002 or LOC100281654 or AC209987.4_FG002 or GRMZM2G058925 or AC209987.4_FG002 or LOC100280087 or AC209987.4_FG002 or LOC103638801 or AC209987.4_FG002 or LOC103632819 or AC209987.4_FG002 or GRMZM2G013357 or AC209987.4_FG002 or LOC100193602 or AC209987.4_FG002 or LOC100272666 or AC209987.4_FG002 or LOC100126887 or AC209987.4_FG002 or LOC100501739 or AC209987.4_FG002 or LOC100273063 or AC209987.4_FG002 or LOC100273463 or AC209987.4_FG002 or AC205536.3_FG003 or AC209987.4_FG002 or LOC100191305 or AC209987.4_FG002 or LOC103646156 or AC209987.4_FG002 or AC210173.4_FG005 or AC209987.4_FG002 or GRMZM2G012966 or LOC103635008 or LOC100194166 or LOC103635008 or LOC103636404 or LOC103635008 or LOC100384722 or LOC103635008 or LOC100193331 or LOC103635008 or LOC100281654 or LOC103635008 or GRMZM2G058925 or LOC103635008 or LOC100280087 or LOC103635008 or LOC103638801 or LOC103635008 or LOC103632819 or LOC103635008 or GRMZM2G013357 or LOC103635008 or LOC100193602 or LOC103635008 or LOC100272666 or LOC103635008 or LOC100126887 or LOC103635008 or LOC100501739 or LOC103635008 or LOC100273063 or LOC103635008 or LOC100273463 or LOC103635008 or AC205536.3_FG003 or LOC103635008 or LOC100191305 or LOC103635008 or LOC103646156 or LOC103635008 or AC210173.4_FG005 or LOC103635008 or GRMZM2G012966 or LOC100194166 or LOC103636404 or LOC100194166 or LOC100384722 or LOC100194166 or LOC100193331 or LOC100194166 or LOC100281654 or LOC100194166 or GRMZM2G058925 or LOC100194166 or LOC100280087 or LOC100194166 or LOC103638801 or LOC100194166 or LOC103632819 or LOC100194166 or GRMZM2G013357 or LOC100194166 or LOC100193602 or LOC100194166 or LOC100272666 or LOC100194166 or LOC100126887 or LOC100194166 or LOC100501739 or LOC100194166 or LOC100273063 or LOC100194166 or LOC100273463 or LOC100194166 or AC205536.3_FG003 or LOC100194166 or LOC100191305 or LOC100194166 or LOC103646156 or LOC100194166 or AC210173.4_FG005 or LOC100194166 or GRMZM2G012966 or LOC103636404 or LOC100384722 or LOC103636404 or LOC100193331 or LOC103636404 or LOC100281654 or LOC103636404 or GRMZM2G058925 or LOC103636404 or LOC100280087 or LOC103636404 or LOC103638801 or LOC103636404 or LOC103632819 or LOC103636404 or GRMZM2G013357 or LOC103636404 or LOC100193602 or LOC103636404 or LOC100272666 or LOC103636404 or LOC100126887 or LOC103636404 or LOC100501739 or LOC103636404 or LOC100273063 or LOC103636404 or LOC100273463 or LOC103636404 or AC205536.3_FG003 or LOC103636404 or LOC100191305 or LOC103636404 or LOC103646156 or LOC103636404 or AC210173.4_FG005 or LOC103636404 or GRMZM2G012966 or LOC100384722 or LOC100193331 or LOC100384722 or LOC100281654 or LOC100384722 or GRMZM2G058925 or LOC100384722 or LOC100280087 or LOC100384722 or LOC103638801 or LOC100384722 or LOC103632819 or LOC100384722 or GRMZM2G013357 or LOC100384722 or LOC100193602 or LOC100384722 or LOC100272666 or LOC100384722 or LOC100126887 or LOC100384722 or LOC100501739 or LOC100384722 or LOC100273063 or LOC100384722 or LOC100273463 or LOC100384722 or AC205536.3_FG003 or LOC100384722 or LOC100191305 or LOC100384722 or LOC103646156 or LOC100384722 or AC210173.4_FG005 or LOC100384722 or GRMZM2G012966 or LOC100193331 or LOC100281654 or LOC100193331 or GRMZM2G058925 or LOC100193331 or LOC100280087 or LOC100193331 or LOC103638801 or LOC100193331 or LOC103632819 or LOC100193331 or GRMZM2G013357 or LOC100193331 or LOC100193602 or LOC100193331 or LOC100272666 or LOC100193331 or LOC100126887 or LOC100193331 or LOC100501739 or LOC100193331 or LOC100273063 or LOC100193331 or LOC100273463 or LOC100193331 or AC205536.3_FG003 or LOC100193331 or LOC100191305 or LOC100193331 or LOC103646156 or LOC100193331 or AC210173.4_FG005 or LOC100193331 or GRMZM2G012966 or LOC100281654 or GRMZM2G058925 or LOC100281654 or LOC100280087 or LOC100281654 or LOC103638801 or LOC100281654 or LOC103632819 or LOC100281654 or GRMZM2G013357 or LOC100281654 or LOC100193602 or LOC100281654 or LOC100272666 or LOC100281654 or LOC100126887 or LOC100281654 or LOC100501739 or LOC100281654 or LOC100273063 or LOC100281654 or LOC100273463 or LOC100281654 or AC205536.3_FG003 or LOC100281654 or LOC100191305 or LOC100281654 or LOC103646156 or LOC100281654 or AC210173.4_FG005 or LOC100281654 or GRMZM2G012966 or GRMZM2G058925 or LOC100280087 or GRMZM2G058925 or LOC103638801 or GRMZM2G058925 or LOC103632819 or GRMZM2G058925 or GRMZM2G013357 or GRMZM2G058925 or LOC100193602 or GRMZM2G058925 or LOC100272666 or GRMZM2G058925 or LOC100126887 or GRMZM2G058925 or LOC100501739 or GRMZM2G058925 or LOC100273063 or GRMZM2G058925 or LOC100273463 or GRMZM2G058925 or AC205536.3_FG003 or GRMZM2G058925 or LOC100191305 or GRMZM2G058925 or LOC103646156 or GRMZM2G058925 or AC210173.4_FG005 or GRMZM2G058925 or GRMZM2G012966 or LOC100280087 or LOC103638801 or LOC100280087 or LOC103632819 or LOC100280087 or GRMZM2G013357 or LOC100280087 or LOC100193602 or LOC100280087 or LOC100272666 or LOC100280087 or LOC100126887 or LOC100280087 or LOC100501739 or LOC100280087 or LOC100273063 or LOC100280087 or LOC100273463 or LOC100280087 or AC205536.3_FG003 or LOC100280087 or LOC100191305 or LOC100280087 or LOC103646156 or LOC100280087 or AC210173.4_FG005 or LOC100280087 or GRMZM2G012966 or LOC103638801 or LOC103632819 or LOC103638801 or GRMZM2G013357 or LOC103638801 or LOC100193602 or LOC103638801 or LOC100272666 or LOC103638801 or LOC100126887 or LOC103638801 or LOC100501739 or LOC103638801 or LOC100273063 or LOC103638801 or LOC100273463 or LOC103638801 or AC205536.3_FG003 or LOC103638801 or LOC100191305 or LOC103638801 or LOC103646156 or LOC103638801 or AC210173.4_FG005 or LOC103638801 or GRMZM2G012966 or LOC103632819 or GRMZM2G013357 or LOC103632819 or LOC100193602 or LOC103632819 or LOC100272666 or LOC103632819 or LOC100126887 or LOC103632819 or LOC100501739 or LOC103632819 or LOC100273063 or LOC103632819 or LOC100273463 or LOC103632819 or AC205536.3_FG003 or LOC103632819 or LOC100191305 or LOC103632819 or LOC103646156 or LOC103632819 or AC210173.4_FG005 or LOC103632819 or GRMZM2G012966 or GRMZM2G013357 or LOC100193602 or GRMZM2G013357 or LOC100272666 or GRMZM2G013357 or LOC100126887 or GRMZM2G013357 or LOC100501739 or GRMZM2G013357 or LOC100273063 or GRMZM2G013357 or LOC100273463 or GRMZM2G013357 or AC205536.3_FG003 or GRMZM2G013357 or LOC100191305 or GRMZM2G013357 or LOC103646156 or GRMZM2G013357 or AC210173.4_FG005 or GRMZM2G013357 or GRMZM2G012966 or LOC100193602 or LOC100272666 or LOC100193602 or LOC100126887 or LOC100193602 or LOC100501739 or LOC100193602 or LOC100273063 or LOC100193602 or LOC100273463 or LOC100193602 or AC205536.3_FG003 or LOC100193602 or LOC100191305 or LOC100193602 or LOC103646156 or LOC100193602 or AC210173.4_FG005 or LOC100193602 or GRMZM2G012966 or LOC100272666 or LOC100126887 or LOC100272666 or LOC100501739 or LOC100272666 or LOC100273063 or LOC100272666 or LOC100273463 or LOC100272666 or AC205536.3_FG003 or LOC100272666 or LOC100191305 or LOC100272666 or LOC103646156 or LOC100272666 or AC210173.4_FG005 or LOC100272666 or GRMZM2G012966 or LOC100126887 or LOC100501739 or LOC100126887 or LOC100273063 or LOC100126887 or LOC100273463 or LOC100126887 or AC205536.3_FG003 or LOC100126887 or LOC100191305 or LOC100126887 or LOC103646156 or LOC100126887 or AC210173.4_FG005 or LOC100126887 or GRMZM2G012966 or LOC100501739 or LOC100273063 or LOC100501739 or LOC100273463 or LOC100501739 or AC205536.3_FG003 or LOC100501739 or LOC100191305 or LOC100501739 or LOC103646156 or LOC100501739 or AC210173.4_FG005 or LOC100501739 or GRMZM2G012966 or LOC100273063 or LOC100273463 or LOC100273063 or AC205536.3_FG003 or LOC100273063 or LOC100191305 or LOC100273063 or LOC103646156 or LOC100273063 or AC210173.4_FG005 or LOC100273063 or GRMZM2G012966 or LOC100273463 or AC205536.3_FG003 or LOC100273463 or LOC100191305 or LOC100273463 or LOC103646156 or LOC100273463 or AC210173.4_FG005 or LOC100273463 or GRMZM2G012966 or AC205536.3_FG003 or LOC100191305 or AC205536.3_FG003 or LOC103646156 or AC205536.3_FG003 or AC210173.4_FG005 or AC205536.3_FG003 or GRMZM2G012966 or LOC100191305 or LOC103646156 or LOC100191305 or AC210173.4_FG005 or LOC100191305 or GRMZM2G012966 or LOC103646156 or AC210173.4_FG005 or LOC103646156 or GRMZM2G012966 or AC210173.4_FG005 or GRMZM2G012966

Subsystem: Limonene and pinene degradation